One subsystem of Microbacterium sp. Leaf179 (dtriadis/ModelSEEDpy), a genome-scale metabolic model of Microbacterium sp. Leaf179: 118 reactions and 147 genes.
The model file names no subsystems; reactions are grouped by the subsystem or pathway that their identifiers have in BiGG, VMH, KEGG or MetaCyc, so a group may be only a fragment of its pathway.

- H+ [extracellular] + Fumarate [extracellular] ⇌ H+ [cytosol] + Fumarate [cytosol]. Transport of dicarboxylates, extracellular (EC 2.A.56.-.-), encoded by ASF96_RS11090.
- Succinate [extracellular] + H+ [extracellular] ⇌ Succinate [cytosol] + H+ [cytosol]. Transport of succinate, extracellular (EC 2.A.56.-.-), encoded by ASF96_RS11090.
- H2O [cytosol] + ATP [cytosol] + L-methionine R-oxide [extracellular] → ADP [cytosol] + Phosphate [cytosol] + H+ [cytosol] + L-methionine R-oxide [cytosol]. L-methionine R-oxide transport via ABC system, encoded by ASF96_RS00540 and ASF96_RS00550.
- H2O [cytosol] + ATP [cytosol] + Pb [cytosol] → ADP [cytosol] + Phosphate [cytosol] + H+ [cytosol] + Pb [extracellular]. Lead (Pb+2) ABC transporter, encoded by ASF96_RS06170.
- H2O [cytosol] + ATP [cytosol] + L-alanylglycine [extracellular] → ADP [cytosol] + Phosphate [cytosol] + H+ [cytosol] + L-alanylglycine [cytosol]. oligopeptide-transporting ATPase (EC 3.6.3.23, 3.A.1.5.-), encoded by ASF96_RS07960 and (ASF96_RS15285 or ASF96_RS16120).
- H2O [cytosol] + ATP [cytosol] + ala-L-Thr-L [extracellular] → ADP [cytosol] + Phosphate [cytosol] + H+ [cytosol] + ala-L-Thr-L [cytosol]. Dipeptide transport via ABC system (ala-thr) (EC 3.A.1.5.-), encoded by ASF96_RS07960 and (ASF96_RS15285 or ASF96_RS16120).
- PPi [cytosol] + H+ [cytosol] → PPi [extracellular] + H+ [extracellular]. phosphate ABC transporter permease protein, encoded by ASF96_RS06200.
- H+ [extracellular] + Putrescine [extracellular] → H+ [cytosol] + Putrescine [cytosol]. Transport of putrescine, extracellular, encoded by ASF96_RS06950.
- H2O [cytosol] + ATP [cytosol] + ala-L-glu-L [extracellular] → ADP [cytosol] + Phosphate [cytosol] + H+ [cytosol] + ala-L-glu-L [cytosol]. Dipeptide transport via ABC system (ala-glu) (EC 3.A.1.5.-), encoded by ASF96_RS07960 and (ASF96_RS15285 or ASF96_RS16120).
- Phosphoenolpyruvate [cytosol] + Salicin [extracellular] ⇌ Pyruvate [cytosol] + Salicin-6P [cytosol]. salicin transport via PEP:Pyr PTS, encoded by ASF96_RS05070.
- Phosphoenolpyruvate [cytosol] + GLUM [extracellular] ⇌ Pyruvate [cytosol] + D-Glucosamine phosphate [cytosol]. D-glucosamine transport via PEP:Pyr PTS, encoded by ASF96_RS05070.
- Phosphoenolpyruvate [cytosol] + D-Fructose [extracellular] ⇌ Pyruvate [cytosol] + D-fructose-1-phosphate [cytosol]. D-fructose transport via PEP:Pyr PTS, encoded by ASF96_RS12470 and ASF96_RS05070 and ASF96_RS12470 and ASF96_RS12470.
- Phosphoenolpyruvate [cytosol] + D-Mannitol [extracellular] ⇌ Pyruvate [cytosol] + D-mannitol-1-phosphate [cytosol]. mannitol transport via PEP:Pyr PTS, encoded by ASF96_RS05070 and ASF96_RS05065 and ASF96_RS05060 and ASF96_RS05065.
- Phosphoenolpyruvate [cytosol] + Maltose [extracellular] ⇌ Pyruvate [cytosol] + maltose-6-phosphate [cytosol]. maltose transport via PEP:Pyr PTS, encoded by ASF96_RS05070.
- Phosphoenolpyruvate [cytosol] + Sucrose [extracellular] ⇌ Pyruvate [cytosol] + 6-Phosphosucrose [cytosol]. sucrose transport via PEP:Pyr PTS, encoded by ASF96_RS05070.
- Phosphoenolpyruvate [cytosol] + Dulcose [extracellular] ⇌ Pyruvate [cytosol] + Galactitol 1-phosphate [cytosol]. Galactitol transport via PEP:Pyr PTS, encoded by ASF96_RS05070.
- Phosphoenolpyruvate [cytosol] + N-Acetyl-D-glucosamine [extracellular] ⇌ Pyruvate [cytosol] + N-Acetyl-D-glucosamine 6-phosphate [cytosol]. N-Acetyl-D-glucosamine transport via PEP:Pyr PTS, encoded by ASF96_RS05070.
- Phosphoenolpyruvate [cytosol] + Ursin [extracellular] ⇌ Pyruvate [cytosol] + Arbutin-6P [cytosol]. arbutin transport via PEP:Pyr PTS, encoded by ASF96_RS05070.
- Phosphoenolpyruvate [cytosol] + D-Mannose [extracellular] ⇌ Pyruvate [cytosol] + D-mannose-6-phosphate [cytosol]. D-mannose transport via PEP:Pyr PTS, encoded by ASF96_RS05070.
- Phosphoenolpyruvate [cytosol] + TRHL [extracellular] ⇌ Pyruvate [cytosol] + Trehalose 6-phosphate [cytosol]. trehalose transport via PEP:Pyr PTS, encoded by ASF96_RS05070.
- Pyruvate [extracellular] + H+ [extracellular] ⇌ Pyruvate [cytosol] + H+ [cytosol]. pyruvate reversible transport via proton symport, no gene assigned.
- H2O [cytosol] + ATP [cytosol] + Cd2+ [cytosol] → ADP [cytosol] + Phosphate [cytosol] + H+ [cytosol] + Cd2+ [extracellular]. Cadmium-translocating P-type ATPase (EC 3.6.3.3, 3.6.3.46, 3.A.3.-.-), encoded by ASF96_RS06170.
- H+ [extracellular] + K+ [extracellular] + Cd2+ [cytosol] ⇌ H+ [cytosol] + K+ [cytosol] + Cd2+ [extracellular]. cadminum transport out via antiport, encoded by ASF96_RS12200.
- H2O [cytosol] + ATP [cytosol] + Glycerol-3-phosphate [extracellular] → ADP [cytosol] + Phosphate [cytosol] + H+ [cytosol] + Glycerol-3-phosphate [cytosol]. ATP phosphohydrolase (glycerol-3-phosphate-importing) (EC 3.6.3.20, 7.6.2.j), encoded by ASF96_RS02385 and ASF96_RS02395 and ASF96_RS08795 and ASF96_RS02390.
- H2O [extracellular] ⇌ H2O [cytosol]. H2Ot5, encoded by ASF96_RS16275.
- H2O [cytosol] + ATP [cytosol] + L-Leucine [extracellular] → ADP [cytosol] + Phosphate [cytosol] + H+ [cytosol] + L-Leucine [cytosol]. nonpolar-amino-acid-transporting ATPase (EC 3.6.3.22), encoded by ASF96_RS02590 and ASF96_RS04150 and ASF96_RS04170 and (ASF96_RS02600 or ASF96_RS04160) and ASF96_RS04175 and ASF96_RS04165.
- H2O [cytosol] + ATP [cytosol] + Cys-Gly [extracellular] → ADP [cytosol] + Phosphate [cytosol] + H+ [cytosol] + Cys-Gly [cytosol]. oligopeptide-transporting ATPase (EC 3.6.3.23, 3.A.1.5.-), encoded by ASF96_RS16130 and (ASF96_RS06940 or ASF96_RS11865) and ASF96_RS07960 and (ASF96_RS03300 or ASF96_RS06925) and (ASF96_RS05630 or ASF96_RS06935 or ASF96_RS13120) and ASF96_RS15290 and (ASF96_RS15285 or ASF96_RS16120) and (ASF96_RS03305 or ASF96_RS05635 or ASF96_RS06930).
- NH3 [extracellular] ⇌ NH3 [cytosol]. Ammonia transport via diffusion, encoded by ASF96_RS14455.
- H2O [cytosol] + ATP [cytosol] + Ni2+ [extracellular] → ADP [cytosol] + Phosphate [cytosol] + H+ [cytosol] + Ni2+ [cytosol]. nickel transport via ABC system (EC 3.6.3.24, 7.2.2.i), encoded by (ASF96_RS01845 or ASF96_RS04500 or ASF96_RS07975 or ASF96_RS13115 or ASF96_RS16135) and (ASF96_RS01855 or ASF96_RS05625 or ASF96_RS13125) and (ASF96_RS01850 or ASF96_RS03310 or ASF96_RS07970).
- H2O [cytosol] + ATP [cytosol] + Gly-Met [extracellular] → ADP [cytosol] + Phosphate [cytosol] + H+ [cytosol] + Gly-Met [cytosol]. oligopeptide-transporting ATPase (EC 3.6.3.23, 3.A.1.5.-), encoded by ASF96_RS07960 and (ASF96_RS15285 or ASF96_RS16120).
- H2O [cytosol] + ATP [cytosol] + Phosphate [extracellular] → ADP [cytosol] + 2 Phosphate [cytosol] + H+ [cytosol]. phosphate-transporting ATPase (EC 3.6.3.27, 3.A.1.7.-, 7.3.2.1), encoded by (ASF96_RS08920 and ASF96_RS08925 and ASF96_RS08930 and ASF96_RS08915) or ASF96_RS00815 or ASF96_RS06830 or ASF96_RS07765 or ASF96_RS09650 or ASF96_RS10675 or ASF96_RS13690 or ASF96_RS14855 or ASF96_RS16565.
- H2O [cytosol] + ATP [cytosol] + L-Methionine [extracellular] → ADP [cytosol] + Phosphate [cytosol] + L-Methionine [cytosol] + H+ [cytosol]. nonpolar-amino-acid-transporting ATPase (EC 3.6.3.22), encoded by ASF96_RS00540 and ASF96_RS00545 and ASF96_RS00550.
- H+ [extracellular] + Citrate [extracellular] ⇌ H+ [cytosol] + Citrate [cytosol]. Transport of citrate, extracellular (EC 2.A.1.6.-), encoded by ASF96_RS15365.
- fe3 [extracellular] → fe3 [cytosol]. FE3t4, encoded by ASF96_RS06270 and ASF96_RS06275.
- H2O [cytosol] + ATP [cytosol] + ala-L-asp-L [extracellular] → ADP [cytosol] + Phosphate [cytosol] + H+ [cytosol] + ala-L-asp-L [cytosol]. oligopeptide-transporting ATPase (EC 3.6.3.23, 3.A.1.5.-), encoded by ASF96_RS07960 and (ASF96_RS15285 or ASF96_RS16120).
- H2O [cytosol] + ATP [cytosol] + Gly-Phe [extracellular] → ADP [cytosol] + Phosphate [cytosol] + H+ [cytosol] + Gly-Phe [cytosol]. Gly-Phe ABC transporters (EC 3.A.1.5.-), encoded by ASF96_RS07960 and (ASF96_RS15285 or ASF96_RS16120).
- L-Arginine [extracellular] + H+ [extracellular] ⇌ L-Arginine [cytosol] + H+ [cytosol]. ARGt2, encoded by ASF96_RS10885.
- H2O [cytosol] + ATP [cytosol] + D-Methionine [extracellular] → ADP [cytosol] + Phosphate [cytosol] + H+ [cytosol] + D-Methionine [cytosol]. D-methionine transport via ABC system (EC 7.4.2.j), encoded by ASF96_RS00540 and ASF96_RS00550.
- H2O [cytosol] + ATP [cytosol] + Butyro-betaine [extracellular] → ADP [cytosol] + Phosphate [cytosol] + H+ [cytosol] + Butyro-betaine [cytosol]. Butyro-betaine ABC transport, encoded by ASF96_RS01385 and ASF96_RS01390 and ASF96_RS01395.
- H2O [cytosol] + ATP [cytosol] + Gly-Cys [extracellular] → ADP [cytosol] + Phosphate [cytosol] + H+ [cytosol] + Gly-Cys [cytosol]. Gly-Cys ABC transporters (EC 3.A.1.5.-), encoded by (ASF96_RS04510 or ASF96_RS05620 or ASF96_RS15300) and ASF96_RS07960 and ASF96_RS03315 and (ASF96_RS15285 or ASF96_RS16120).
- H2O [cytosol] + ATP [cytosol] + Gly-Gln [extracellular] → ADP [cytosol] + Phosphate [cytosol] + H+ [cytosol] + Gly-Gln [cytosol]. oligopeptide-transporting ATPase (EC 3.6.3.23, 3.A.1.5.-), encoded by ASF96_RS07960 and (ASF96_RS15285 or ASF96_RS16120).
- H+ [extracellular] + L-Asparagine [extracellular] ⇌ H+ [cytosol] + L-Asparagine [cytosol]. L-asparagine transport in via proton symport, encoded by ASF96_RS00395.
- H+ [extracellular] + Allantoin [extracellular] ⇌ H+ [cytosol] + Allantoin [cytosol]. allantoin transport in via proton symport, encoded by ASF96_RS06990.
- H2O [cytosol] + ATP [cytosol] + L-Arabinose [extracellular] → ADP [cytosol] + Phosphate [cytosol] + H+ [cytosol] + L-Arabinose [cytosol]. L-arabinose transport via ABC system, encoded by (ASF96_RS02090 or ASF96_RS07895) and (ASF96_RS02085 or ASF96_RS07900) and (ASF96_RS02095 or ASF96_RS07890).
- H+ [extracellular] + Cytosine [extracellular] ⇌ H+ [cytosol] + Cytosine [cytosol]. cytosine transport in via proton symport, encoded by ASF96_RS06990.
- H+ [extracellular] + Thiamin [extracellular] ⇌ H+ [cytosol] + Thiamin [cytosol]. Thiamine transporter, encoded by ASF96_RS06990.
- H2O [cytosol] + ATP [cytosol] + Thyminose [extracellular] → ADP [cytosol] + Phosphate [cytosol] + H+ [cytosol] + Thyminose [cytosol]. monosaccharide-transporting ATPase (EC 3.6.3.17), encoded by ASF96_RS08350.
- H2O [cytosol] + ATP [cytosol] + Maltose [extracellular] → ADP [cytosol] + Phosphate [cytosol] + H+ [cytosol] + Maltose [cytosol]. Maltose-ABC transport (EC 3.6.3.18, 3.6.3.19, 3.A.1.1.-), encoded by (ASF96_RS01560 or ASF96_RS01770 or ASF96_RS02165 or ASF96_RS03070 or ASF96_RS03180 or ASF96_RS08200 or ASF96_RS09390 or ASF96_RS09795 or ASF96_RS11165 or ASF96_RS15000 or ASF96_RS15530) and (ASF96_RS01555 or ASF96_RS01765 or ASF96_RS02170 or ASF96_RS03075 or ASF96_RS03175 or ASF96_RS08205 or ASF96_RS08280 or ASF96_RS09385 or ASF96_RS09790 or ASF96_RS11170 or ASF96_RS14995 or ASF96_RS15400 or ASF96_RS15535).
- H2O [cytosol] + ATP [cytosol] + BET [extracellular] → ADP [cytosol] + Phosphate [cytosol] + H+ [cytosol] + BET [cytosol]. Glycine betaine transport via ABC system (EC 3.A.1.12.-), encoded by ASF96_RS01395 and ASF96_RS01390 and ASF96_RS01385.
- H+ [extracellular] + BET [extracellular] ⇌ H+ [cytosol] + BET [cytosol]. Glycine betaine transport via proton symport, reversible (EC 2.A.1.6.-), encoded by ASF96_RS09760 or ASF96_RS10095.
- Phosphate [cytosol] + H+ [cytosol] → Phosphate [extracellular] + H+ [extracellular]. Inorganic phosphate transporter (EC 2.A.20.-.-), encoded by ASF96_RS06200.
- H2O [cytosol] + ATP [cytosol] + Gly-Tyr [extracellular] → ADP [cytosol] + Phosphate [cytosol] + H+ [cytosol] + Gly-Tyr [cytosol]. Gly-Try ABC transporters (EC 3.A.1.5.-), encoded by ASF96_RS07960 and (ASF96_RS15285 or ASF96_RS16120).
- H+ [cytosol] + Na+ [extracellular] ⇌ H+ [extracellular] + Na+ [cytosol]. Proton sodium antiport, encoded by ASF96_RS02200 or ASF96_RS02660 or ASF96_RS06860.
- Mn2+ [extracellular] + H+ [extracellular] → Mn2+ [cytosol] + H+ [cytosol]. manganese transport in via proton symport (EC 2.A.55.-.-), encoded by ASF96_RS00105.
- H2O [cytosol] + ATP [cytosol] + ARSENOBETAINE [extracellular] → ADP [cytosol] + Phosphate [cytosol] + H+ [cytosol] + ARSENOBETAINE [cytosol]. arsenobetaine transport in via ABC system, encoded by ASF96_RS01385 and ASF96_RS01390 and ASF96_RS01395.
- H2O [cytosol] + ATP [cytosol] + L-Methionine S-oxide [extracellular] → ADP [cytosol] + Phosphate [cytosol] + H+ [cytosol] + L-Methionine S-oxide [cytosol]. L-methionine S-oxide transport via ABC system, encoded by ASF96_RS00540 and ASF96_RS00550.
- H2O [cytosol] + ATP [cytosol] + Ala-Leu [extracellular] → ADP [cytosol] + Phosphate [cytosol] + H+ [cytosol] + Ala-Leu [cytosol]. oligopeptide-transporting ATPase (EC 3.6.3.23, 3.A.1.5.-), encoded by ASF96_RS07960 and (ASF96_RS15285 or ASF96_RS16120).
- H+ [extracellular] + D-Malate [extracellular] ⇌ H+ [cytosol] + D-Malate [cytosol]. D-malate transport in via proton symport, encoded by ASF96_RS11090.
- H2O [cytosol] + ATP [cytosol] + gly-asp-L [extracellular] → ADP [cytosol] + Phosphate [cytosol] + H+ [cytosol] + gly-asp-L [cytosol]. oligopeptide-transporting ATPase (EC 3.6.3.23), encoded by ASF96_RS07960 and (ASF96_RS15285 or ASF96_RS16120).
- D-Glucose [extracellular] + Phosphoenolpyruvate [cytosol] → Pyruvate [cytosol] + D-glucose-6-phosphate [cytosol]. D-glucose transport via PEP:Pyr PTS, encoded by ASF96_RS05070 and (ASF96_RS05075 or ASF96_RS12475).
- H2O [cytosol] + ATP [cytosol] + crotonobetaine [extracellular] → ADP [cytosol] + Phosphate [cytosol] + H+ [cytosol] + crotonobetaine [cytosol]. Crotono-betaine ABC transport, encoded by ASF96_RS01385 and ASF96_RS01390 and ASF96_RS01395.
- H2O [cytosol] + ATP [cytosol] + gly-pro-L [extracellular] → ADP [cytosol] + Phosphate [cytosol] + H+ [cytosol] + gly-pro-L [cytosol]. Dipeptide transport via ABC system (gly-pro-L) (EC 3.A.1.5.-), encoded by ASF96_RS07960 and (ASF96_RS15285 or ASF96_RS16120).
- Mg [cytosol] ⇌ Mg [extracellular]. magnesium transport in/out via permease (no H+) (EC 1.A.35.-.-), encoded by ASF96_RS00400.
- Sulfate [extracellular] + H+ [extracellular] ⇌ Sulfate [cytosol] + H+ [cytosol]. sulfate transport in via proton symport (EC 2.A.53.-.-), encoded by ASF96_RS09440.
- H2O [cytosol] + ATP [cytosol] + Gly-Leu [extracellular] → ADP [cytosol] + Phosphate [cytosol] + H+ [cytosol] + Gly-Leu [cytosol]. Gly-Leu ABC transporters (EC 3.A.1.5.-), encoded by ASF96_RS07960 and (ASF96_RS15285 or ASF96_RS16120).
- H2O [cytosol] + ATP [cytosol] + L-Isoleucine [extracellular] → ADP [cytosol] + Phosphate [cytosol] + H+ [cytosol] + L-Isoleucine [cytosol]. nonpolar-amino-acid-transporting ATPase (EC 3.6.3.22), encoded by ASF96_RS02590 and ASF96_RS04150 and ASF96_RS04170 and (ASF96_RS02600 or ASF96_RS04160) and ASF96_RS04175 and ASF96_RS04165.
- H2O [cytosol] + ATP [cytosol] + gly-glu-L [extracellular] → ADP [cytosol] + Phosphate [cytosol] + H+ [cytosol] + gly-glu-L [cytosol]. Dipeptide transport via ABC system (gly-glu), encoded by ASF96_RS07960 and (ASF96_RS15285 or ASF96_RS16120).
- H2O [cytosol] + ATP [cytosol] + Ala-Gln [extracellular] → ADP [cytosol] + Phosphate [cytosol] + H+ [cytosol] + Ala-Gln [cytosol]. oligopeptide-transporting ATPase (EC 3.6.3.23, 3.A.1.5.-), encoded by ASF96_RS07960 and (ASF96_RS15285 or ASF96_RS16120).
- H+ [extracellular] + Uracil [extracellular] ⇌ H+ [cytosol] + Uracil [cytosol]. Uracil permease (EC 2.A.40.-.-), encoded by ASF96_RS06990 or ASF96_RS02210.
- H2O [cytosol] + ATP [cytosol] + met-L-ala-L [extracellular] → ADP [cytosol] + Phosphate [cytosol] + H+ [cytosol] + met-L-ala-L [cytosol]. Dipeptide transport via ABC system (met-ala) (EC 3.A.1.5.-), encoded by ASF96_RS07960 and (ASF96_RS15285 or ASF96_RS16120).
- H2O [cytosol] + ATP [cytosol] + L-Valine [extracellular] → ADP [cytosol] + Phosphate [cytosol] + H+ [cytosol] + L-Valine [cytosol]. nonpolar-amino-acid-transporting ATPase (EC 3.6.3.22), encoded by ASF96_RS02590 and ASF96_RS04150 and ASF96_RS04170 and (ASF96_RS02600 or ASF96_RS04160) and ASF96_RS04175 and ASF96_RS04165.
- H2O [cytosol] + ATP [cytosol] + gly-asn-L [extracellular] → ADP [cytosol] + Phosphate [cytosol] + H+ [cytosol] + gly-asn-L [cytosol]. Dipeptide transport via ABC system (gly-asn) (EC 3.A.1.5.-), encoded by ASF96_RS07960 and (ASF96_RS15285 or ASF96_RS16120).
- K+ [extracellular] ⇌ K+ [cytosol]. Potassium uptake (EC 1.A.1.-.-), encoded by ASF96_RS12965.
- H2O [cytosol] + ATP [cytosol] + Ala-His [extracellular] → ADP [cytosol] + Phosphate [cytosol] + H+ [cytosol] + Ala-His [cytosol]. oligopeptide-transporting ATPase (EC 3.6.3.23, 3.A.1.5.-), encoded by ASF96_RS07960 and (ASF96_RS15285 or ASF96_RS16120).
- H2O [cytosol] + ATP [cytosol] + Thiamin [extracellular] → ADP [cytosol] + Phosphate [cytosol] + H+ [cytosol] + Thiamin [cytosol]. thiamine transport via ABC system (EC 7.6.2.p), encoded by ASF96_RS02455 or ASF96_RS16085 or ASF96_RS02460.
- H2O [cytosol] + ATP [cytosol] + L-Cystine [extracellular] → ADP [cytosol] + Phosphate [cytosol] + H+ [cytosol] + L-Cystine [cytosol]. L-cystine transport via ABC system (EC 3.A.1.3.-), encoded by ASF96_RS09875 and ASF96_RS09880 and ASF96_RS09885.
- H2O [cytosol] + ATP [cytosol] + Ala-Ala [extracellular] → ADP [cytosol] + Phosphate [cytosol] + H+ [cytosol] + Ala-Ala [cytosol]. D-alanyl-D-alanine (DalaDala) transport via ABC system (periplasm) (EC 3.6.3.23), encoded by ASF96_RS16130 and (ASF96_RS03305 or ASF96_RS05635 or ASF96_RS06930) and (ASF96_RS06940 or ASF96_RS11865) and (ASF96_RS03300 or ASF96_RS06925) and ASF96_RS15290 and (ASF96_RS05630 or ASF96_RS06935 or ASF96_RS13120).
- H+ [extracellular] + Choline [extracellular] ⇌ H+ [cytosol] + Choline [cytosol]. choline transport via proton symport (periplasm), encoded by ASF96_RS02220.
- Fe2+ [cytosol] ⇌ Fe2+ [extracellular]. iron (II) transport via diffusion (extracellular to periplasm), encoded by ASF96_RS06265.
- H2O [cytosol] + ATP [cytosol] + K+ [extracellular] → ADP [cytosol] + Phosphate [cytosol] + H+ [cytosol] + K+ [cytosol]. K(+)-importing ATPase (EC 3.6.3.10, 3.6.3.12, 7.2.2.d), encoded by ASF96_RS01680 and ASF96_RS01685 and ASF96_RS01675.
- 2 H+ [cytosol] + H2 [cytosol] + Ubiquinone-8 [cytosol] → 2 H+ [extracellular] + Ubiquinol-8 [cytosol]. hydrogenase (ubiquinone-8: 2 protons) (periplasm) (EC 1.18.99.1), encoded by ASF96_RS09680.
- Co2+ [cytosol] ⇌ Co2+ [extracellular]. cobalt (Co+2) transport via diffusion (extracellular to periplasm), encoded by ASF96_RS00400.
- Cl- [extracellular] ⇌ Cl- [cytosol]. chloride (Cl-1) transport via diffusion (extracellular to periplasm), encoded by ASF96_RS10005.
- H2O [cytosol] + ATP [cytosol] + Hg2+ [cytosol] → ADP [cytosol] + Phosphate [cytosol] + H+ [cytosol] + Hg2+ [extracellular]. Mercury (Hg+2) ABC transporter (periplasm), encoded by ASF96_RS06170.
- MTTL [extracellular] ⇌ MTTL [cytosol]. Methanethiol Transport, no gene assigned.
- H+ [extracellular] + Tetrathionate [extracellular] ⇌ H+ [cytosol] + Tetrathionate [cytosol]. Tetrathionate transport in via proton symport, no gene assigned.
- Acetate [extracellular] + H+ [extracellular] ⇌ Acetate [cytosol] + H+ [cytosol]. acetate reversible transport via proton symport (EC 2.A.1.13.-), no gene assigned.
- Formate [extracellular] + H+ [extracellular] ⇌ Formate [cytosol] + H+ [cytosol]. formate transport in via proton symport, no gene assigned.
- H2O [cytosol] + ATP [cytosol] + fe3 [extracellular] → ADP [cytosol] + Phosphate [cytosol] + H+ [cytosol] + fe3 [cytosol]. ATP phosphohydrolase (ferric-ion-transporting) (EC 3.6.3.30, 7.2.2.e), no gene assigned.
- O2 [extracellular] → O2 [cytosol]. O2 transport via diffusion, no gene assigned.
- Methanol [extracellular] ⇌ Methanol [cytosol]. Methanol diffusion, no gene assigned.
- CO2 [extracellular] ⇌ CO2 [cytosol]. CO2 transporter via diffusion, no gene assigned.
- Ethanol [cytosol] ⇌ Ethanol [extracellular]. ethanol transport via diffusion (extracellular to periplasm), no gene assigned.
- Acetaldehyde [cytosol] ⇌ Acetaldehyde [extracellular]. acetaldehyde transport via diffusion (extracellular to periplasm), no gene assigned.
- H2 [cytosol] ⇌ H2 [extracellular]. hydrogen transport via diffusion (extracellular to periplasm), no gene assigned.
- H+ [extracellular] + D-Lactate [extracellular] ⇌ H+ [cytosol] + D-Lactate [cytosol]. D-lactate transport via proton symport (periplasm), no gene assigned.
- H2S [cytosol] ⇌ H2S [extracellular]. h2s transport (periplasm), no gene assigned.
- Sulfite [cytosol] ⇌ Sulfite [extracellular]. sulfite transport via diffusion (extracellular to periplasm), no gene assigned.
- H2S2O3 [cytosol] ⇌ H2S2O3 [extracellular]. thiosulfate transport via diffusion (extracellular to periplasm), no gene assigned.
- Ca2+ [extracellular] + H+ [cytosol] → Ca2+ [cytosol] + H+ [extracellular]. calcium transport in/out via proton antiporter (EC 2.A.19.-.-), no gene assigned.
- H+ [extracellular] + Thiamine phosphate [extracellular] → H+ [cytosol] + Thiamine phosphate [cytosol]. Trimetaphosphate transport in via proton symport, no gene assigned.
- H2O [cytosol] + ATP [cytosol] + Heme [extracellular] → ADP [cytosol] + Phosphate [cytosol] + Heme [cytosol] + H+ [cytosol]. Heme transport via ABC system, no gene assigned.
- H+ [extracellular] + Folate [extracellular] → H+ [cytosol] + Folate [cytosol]. folate transport via proton simport, no gene assigned.
- H2O [cytosol] + ATP [cytosol] + Cu2+ [extracellular] → ADP [cytosol] + Phosphate [cytosol] + Cu2+ [cytosol] + H+ [cytosol]. Copper transport via ABC system, encoded by ASF96_RS06170.
- H2O [cytosol] + ATP [cytosol] + Cu2+ [cytosol] → ADP [cytosol] + Phosphate [cytosol] + Cu2+ [extracellular] + H+ [cytosol]. Copper-transporting ATPase (EC 3.6.3.-, 3.6.3.4, 3.A.3.-.-), encoded by ASF96_RS06170.
- H2O [cytosol] + ATP [cytosol] + Zn2+ [extracellular] → ADP [cytosol] + Phosphate [cytosol] + Zn2+ [cytosol] + H+ [cytosol]. zinc transport via ABC system (EC 3.A.1.15.-, 7.2.2.s), encoded by ASF96_RS00510 and (ASF96_RS00505 or ASF96_RS10365 or ASF96_RS10380) and ASF96_RS12715 and (ASF96_RS00515 or ASF96_RS10370 or ASF96_RS12725).
- Zn2+ [cytosol] + H+ [extracellular] + K+ [extracellular] ⇌ Zn2+ [extracellular] + H+ [cytosol] + K+ [cytosol]. ZN2t4, encoded by ASF96_RS12200.
- D-Glucose [extracellular] + H+ [cytosol] + D-Mannose [cytosol] ⇌ D-Glucose [cytosol] + H+ [extracellular] + D-Mannose [extracellular]. glucose/mannose:H+ permease, encoded by ASF96_RS07740.
- H+ [extracellular] + D-Mannose [extracellular] ⇌ H+ [cytosol] + D-Mannose [cytosol]. D-mannose transport in via proton symport, encoded by ASF96_RS07740.
- H2O [cytosol] + ATP [cytosol] + D-Ribose [extracellular] → ADP [cytosol] + Phosphate [cytosol] + H+ [cytosol] + D-Ribose [cytosol]. monosaccharide-transporting ATPase (EC 3.6.3.17), encoded by ASF96_RS08350.
- H2O [cytosol] + ATP [cytosol] + D-Ribose [cytosol] → ADP [cytosol] + Phosphate [cytosol] + H+ [cytosol] + D-Ribose [extracellular]. D-ribose transport out via ABC system (EC 3.A.1.2.-), encoded by ASF96_RS08350.
- H+ [extracellular] + L-Proline [extracellular] ⇌ H+ [cytosol] + L-Proline [cytosol]. L-proline transport in via proton symport, encoded by ASF96_RS09760 or ASF96_RS10095.
- L-Proline [cytosol] → L-Proline [extracellular]. L-proline transport via diffusion (extracellular to periplasm), encoded by ASF96_RS09760 or ASF96_RS10095.
- 0.5 O2 [cytosol] + 4 H+ [cytosol] + cytochrome-bd-red [cytosol] → H2O [cytosol] + 2 H+ [extracellular] + cytochrome-bd-ox [cytosol]. cytochrome-bd oxidase (2 protons translocated), encoded by ASF96_RS09685 and ASF96_RS09680.
- Ubiquinol-8 [cytosol] + cytochrome-bd-ox [cytosol] → 2 H+ [extracellular] + Ubiquinone-8 [cytosol] + cytochrome-bd-red [cytosol]. cytochrome-bd reductase (ubiquinol: 2 protons), encoded by ASF96_RS09685 and ASF96_RS09680.
- Menaquinol 8 [cytosol] + cytochrome-bd-ox [cytosol] → 2 H+ [extracellular] + Menaquinone 8 [cytosol] + cytochrome-bd-red [cytosol]. cytochrome-bd reductase (menaquinol: 2 protons), encoded by ASF96_RS09685 and ASF96_RS09680.
- Ubiquinol-8 [cytosol] + 2 Cytochrome c3+ [cytosol] → 2 H+ [extracellular] + Ubiquinone-8 [cytosol] + 2 Cytochrome c2+ [cytosol]. cytochrome-c reductase (ubiquinol: 2 protons), encoded by ASF96_RS07295 and ASF96_RS07290.
- 0.5 O2 [cytosol] + 4 H+ [cytosol] + 3 Cytochrome c2+ [cytosol] ⇌ H2O [cytosol] + 2 H+ [extracellular] + 3 Cytochrome c3+ [cytosol]. cytochrome-c oxidase (2 protons translocated), encoded by ASF96_RS07255 and ASF96_RS07305 and ASF96_RS07260.

Subsystem: Transport